Purine metabolism in Lactobacillus gigeriorum DSM 23908 = CRBIP 24.85
Subsystem of Lactobacillus gigeriorum DSM 23908 = CRBIP 24.85 (Tjmoutinho/Lactobacillus), a genome-scale metabolic model of Lactobacillus gigeriorum DSM 23908 = CRBIP 24.85. It holds 49 reactions and 27 genes.
The model file names no subsystems; reactions are grouped by the subsystem or pathway that their identifiers have in BiGG, VMH, KEGG or MetaCyc, so a group may be only a fragment of its pathway.

- H2O + ATP => ADP + Phosphate + H+ in the cytosol. ATP phosphohydrolase (protein-secreting) (EC 3.6.1.15, 3.6.1.3, 3.6.1.5), encoded by 1423751_._3_._peg_._376.
- H2O + Guanosine 3',5'-bis(diphosphate) => PPi + GDP in the cytosol. guanosine-3',5'-bis(diphosphate) 3'-diphosphohydrolase (EC 3.1.7.2), encoded by 1423751_._3_._peg_._638.
- ATP + AMP + H+ <=> 2 ADP in the cytosol. ATP:AMP phosphotransferase (EC 2.7.4.3), encoded by 1423751_._3_._peg_._1035.
- GTP + trdrd => H2O + dGTP + trdox in the cytosol. 2'-Deoxyguanosine 5'-triphosphate:oxydized-thioredoxin 2'-oxidoreductase (EC 1.17.4.2), encoded by 1423751_._3_._peg_._592.
- H2O + AMP => Phosphate + Adenosine in the cytosol. Adenosine 5'-monophosphate phosphohydrolase (EC 3.1.3.5), encoded by 1423751_._3_._peg_._1435.
- H2O + Adenosine <=> D-Ribose + Adenine in the cytosol. Adenosine ribohydrolase (EC 3.2.2.1, 3.2.2.7, 3.2.2.8), encoded by 1423751_._3_._peg_._764.
- H2O + Xanthosine <=> D-Ribose + XAN in the cytosol. Xanthosine ribohydrolase (EC 3.2.2.1, 3.2.2.8), encoded by 1423751_._3_._peg_._764.
- H2O + Inosine <=> D-Ribose + HYXN in the cytosol. Inosine ribohydrolase (EC 3.2.2.1, 3.2.2.2, 3.2.2.8), encoded by 1423751_._3_._peg_._764.
- H2O + Guanosine <=> D-Ribose + Guanine in the cytosol. Guanosine ribohydrolase (EC 3.2.2.1, 3.2.2.8), encoded by 1423751_._3_._peg_._764.
- Phosphate + Guanosine <=> Guanine + Ribose 1-phosphate in the cytosol. guanosine:phosphate alpha-D-ribosyltransferase (EC 2.4.2.1, 2.4.2.15), encoded by 1423751_._3_._peg_._908.
- PRPP + Guanine => PPi + H+ + GMP in the cytosol. GMP:diphosphate 5-phospho-alpha-D-ribosyltransferase (EC 2.4.2.22, 2.4.2.7, 2.4.2.8), encoded by 1423751_._3_._peg_._570.
- NADPH + 2 H+ + GMP => NADP + NH3 + IMP in the cytosol. inosine-5'-phosphate:NADP+ oxidoreductase (aminating) (EC 1.6.6.8, 1.7.1.7), encoded by 1423751_._3_._peg_._1452.
- GTP + L-Aspartate + IMP => Phosphate + GDP + 2 H+ + Adenylosuccinate in the cytosol. IMP:L-aspartate ligase (GDP-forming) (EC 6.3.4.4), encoded by 1423751_._3_._peg_._1451.
- Adenylosuccinate <=> AMP + Fumarate in the cytosol. N6-(1,2-dicarboxyethyl)AMP AMP-lyase (fumarate-forming) (EC 4.3.2.2), encoded by 1423751_._3_._peg_._1450 or 1423751_._3_._peg_._1450.
- SAICAR <=> H+ + Fumarate + AICAR in the cytosol. 1-(5'-Phosphoribosyl)-5-amino-4-(N-succinocarboxamide)-imidazole AMP-lyase (EC 4.3.2.2), encoded by 1423751_._3_._peg_._1450 or 1423751_._3_._peg_._1450.
- H2O + IMP => Phosphate + Inosine in the cytosol. Inosine 5'-monophosphate phosphohydrolase (EC 3.1.3.5, 3.1.3.99), encoded by 1423751_._3_._peg_._1435.
- Phosphate + Inosine <=> HYXN + Ribose 1-phosphate in the cytosol. inosine:phosphate alpha-D-ribosyltransferase (EC 2.4.2.1, 2.4.2.15), encoded by 1423751_._3_._peg_._908.
- PRPP + HYXN => PPi + H+ + IMP in the cytosol. IMP:diphosphate phospho-D-ribosyltransferase (EC 2.4.2.8), encoded by 1423751_._3_._peg_._570.
- H2O + NAD + IMP <=> NADH + H+ + XMP in the cytosol. IMP:NAD+ oxidoreductase (EC 1.1.1.205), encoded by 1423751_._3_._peg_._1127.
- H2O + XMP => Phosphate + Xanthosine in the cytosol. Xanthosine 5'-phosphate phosphohydrolase (EC 3.1.3.5), encoded by 1423751_._3_._peg_._1435.
- Phosphate + Xanthosine <=> XAN + Ribose 1-phosphate in the cytosol. Xanthosine:orthophosphate ribosyltransferase (EC 2.4.2.-, 2.4.2.1), encoded by 1423751_._3_._peg_._908.
- PRPP + XAN => PPi + H+ + XMP in the cytosol. XMP:pyrophosphate phosphoribosyltransferase (EC 2.4.2.22, 2.4.2.8), encoded by 1423751_._3_._peg_._570 or 1423751_._3_._peg_._1090.
- Phosphate + Adenosine <=> Adenine + Ribose 1-phosphate in the cytosol. Adenosine:phosphate alpha-D-ribosyltransferase (EC 2.4.2.1), encoded by 1423751_._3_._peg_._908.
- H2O + H+ + Adenine => NH3 + HYXN in the cytosol. Adenine aminohydrolase (EC 3.5.4.2), encoded by 1423751_._3_._peg_._982.
- Phosphate + Deoxyinosine <=> HYXN + deoxyribose-1-phosphate in the cytosol. Deoxyinosine:orthophosphate ribosyltransferase (EC 2.4.2.1, 2.4.2.4), encoded by 1423751_._3_._peg_._908.
- Phosphate + Deoxyadenosine <=> Adenine + deoxyribose-1-phosphate in the cytosol. Deoxyadenosine:orthophosphate ribosyltransferase (EC 2.4.2.1), encoded by 1423751_._3_._peg_._908.
- PRPP + Adenine => PPi + AMP + H+ in the cytosol. AMP:diphosphate phospho-D-ribosyltransferase (EC 2.4.2.7, 2.4.2.8), encoded by 1423751_._3_._peg_._929.
- Phosphate + Deoxyguanosine <=> Guanine + deoxyribose-1-phosphate in the cytosol. Deoxyguanosine:orthophosphate ribosyltransferase (EC 2.4.2.1, 2.4.2.4), encoded by 1423751_._3_._peg_._908.
- H2O + H+ + Guanine => NH3 + XAN in the cytosol. Guanine aminohydrolase (EC 3.5.4.3), encoded by 1423751_._3_._peg_._1565 or 1423751_._3_._peg_._1566.
- H2O + GMP => Phosphate + Guanosine in the cytosol. Guanosine 5'-monophosphate phosphohydrolase (EC 3.1.3.5), encoded by 1423751_._3_._peg_._1435.
- ATP + H+ + GMP <=> ADP + GDP in the cytosol. ATP:GMP phosphotransferase (EC 2.7.4.8), encoded by 1423751_._3_._peg_._1515 or 1423751_._3_._peg_._1515.
- ATP + Adenosine <=> ADP + AMP + H+ in the cytosol. ATP:adenosine 5'-phosphotransferase (EC 2.7.1.20, 2.7.1.74), encoded by 1423751_._3_._peg_._321.
- H2O + H+ + Adenosine => NH3 + Inosine in the cytosol. Adenosine aminohydrolase (EC 3.5.4.4), encoded by 1423751_._3_._peg_._1565 or 1423751_._3_._peg_._1566.
- H2O + ADPribose => AMP + 2 H+ + ribose-5-phosphate in the cytosol. ADPribose ribophosphohydrolase (EC 3.6.1.-, 3.6.1.13, 3.6.1.21), encoded by 1423751_._3_._peg_._17.
- ATP + GTP <=> AMP + 2 H+ + Guanosine 5'-triphosphate,3'-diphosphate in the cytosol. ATP:GTP 3'-diphosphotransferase (EC 2.7.6.5), encoded by 1423751_._3_._peg_._638 or (1423751_._3_._peg_._1535 or 1423751_._3_._peg_._174).
- ATP => PPi + H+ + cAMP in the cytosol. ATP diphosphate-lyase (cyclizing; 3',5'-cyclic-AMP-forming) (EC 4.6.1.1), encoded by 1423751_._3_._peg_._175 or 1423751_._3_._peg_._175.
- H2O + 2',3'-Cyclic AMP => H+ + 3'-AMP in the cytosol. 2',3'-Cyclic AMP 3'-nucleotidohydrolase (EC 3.1.4.16), encoded by 1423751_._3_._peg_._742.
- H2O + 2',3'-Cyclic GMP => H+ + Gp in the cytosol. 2',3'-Cyclic GMP 3'-nucleotidohydrolase (EC 3.1.4.16), encoded by 1423751_._3_._peg_._742.
- H2O + 5-Hydroxyisourate => H+ + 5-Hydroxy-2-oxo-4-ureido-2,5-dihydro-1H-imidazole-5-carboxylate in the cytosol. 5-Hydroxyisourate amidohydrolase (EC 3.5.2.17), encoded by 1423751_._3_._peg_._1207.
- 5-Hydroxy-2-oxo-4-ureido-2,5-dihydro-1H-imidazole-5-carboxylate => CO2 + (R)-Allantoin in the cytosol. rxn04457, no gene assigned.
- ATP + trdrd => H2O + dATP + trdox in the cytosol. 2'-Deoxyadenosine 5'-triphosphate:oxydized-thioredoxin 2'-oxidoreductase (EC 1.17.4.2), encoded by 1423751_._3_._peg_._592.
- H2O + dGMP => Phosphate + Deoxyguanosine in the cytosol. 2'-Deoxyguanosine 5'-monophosphate phosphohydrolase (EC 3.1.3.5), encoded by 1423751_._3_._peg_._1435.
- ATP + Deoxyguanosine <=> ADP + H+ + dGMP in the cytosol. ATP:deoxyguanosine 5'-phosphotransferase (EC 2.7.1.113), encoded by ((1423751_._3_._peg_._1684 or 1423751_._3_._peg_._1685) and (1423751_._3_._peg_._1684 or 1423751_._3_._peg_._1685)) or (1423751_._3_._peg_._1684 or 1423751_._3_._peg_._1685).
- ATP + H+ + dGMP <=> ADP + dGDP in the cytosol. ATP:(d)GMP phosphotransferase (EC 2.7.4.12, 2.7.4.8), encoded by 1423751_._3_._peg_._1515 or 1423751_._3_._peg_._1515.
- Deoxyguanosine + Triphosphate => H2O + dGTP in the cytosol. dGTP triphosphohydrolase (EC 3.1.5.1), no gene assigned.
- ATP + Deoxyadenosine <=> ADP + H+ + dAMP in the cytosol. ATP:deoxyadenosine 5'-phosphotransferase (EC 2.7.1.76), encoded by (1423751_._3_._peg_._1684 or 1423751_._3_._peg_._1685) and (1423751_._3_._peg_._1684 or 1423751_._3_._peg_._1685).
- ATP + H+ + dAMP <=> ADP + dADP in the cytosol. ATP:dAMP phosphotransferase (EC 2.7.4.11, 2.7.4.3), encoded by 1423751_._3_._peg_._1035.
- H2O + dAMP => Phosphate + Deoxyadenosine in the cytosol. 2'-Deoxyadenosine 5'-monophosphate phosphohydrolase (EC 3.1.3.5), encoded by 1423751_._3_._peg_._1435.
- H2O + H+ + Deoxyadenosine => NH3 + Deoxyinosine in the cytosol. Deoxyadenosine aminohydrolase (EC 3.5.4.4), encoded by 1423751_._3_._peg_._1565 or 1423751_._3_._peg_._1566.